A KEGG organism pathway
Organism: Campylobacter jejuni subsp. jejuni 00-2426 (Prokaryotes > Bacteria > Campylobacterota > Campylobacter)
Derived from the reference map by orthology, which does not show that the pathway is active here.

## Reactions
* 5-Oxoproline => L-Glutamate. ATP + 5-Oxoproline + 2 H2O <=> ADP + Orthophosphate + L-Glutamate (R00251, EC 3.5.2.9). Catalysed by 5-oxoprolinase (ATP-hydrolysing) subunit A: N564_01532.
* Cys-Gly => Glycine + L-Cysteine. Cys-Gly + H2O <=> L-Cysteine + Glycine (R00899, EC 3.4.11.1, 3.4.13.-). Catalysed by leucyl aminopeptidase: N564_00896; dipeptidase D: N564_00947.
* R-S-Cysteinylglycine => S-Substituted L-cysteine + Glycine. R-S-Cysteinylglycine + H2O <=> S-Substituted L-cysteine + Glycine (R04951, EC 3.4.11.1, 3.4.13.-). Catalysed by leucyl aminopeptidase: N564_00896; dipeptidase D: N564_00947.
* NADP+ => NADPH. Isocitrate + NADP+ <=> 2-Oxoglutarate + CO2 + NADPH + H+ (R00267, EC 1.1.1.42). Catalysed by isocitrate dehydrogenase: N564_00517.

This pathway is Glutathione metabolism - Campylobacter jejuni subsp. jejuni 00-2426.
KEGG pathway cjej00480
Class: Metabolism > Metabolism of other amino acids
